Lactobacillus plantarum strain UC8491 (Tjmoutinho/Lactobacillus): Carbon fixation in photosynthetic organisms
Organism: Lactiplantibacillus plantarum
4 reactions and 7 genes.
The model file names no subsystems; reactions are grouped by the subsystem or pathway that their identifiers have in BiGG, VMH, KEGG or MetaCyc, so a group may be only a fragment of its pathway.

1. Sedoheptulose 1,7-bisphosphate D-glyceraldehyde-3-phosphate-lyase (rxn01334_c), EC 4.1.2.-, 4.1.2.13
   Sedoheptulose 1,7-bisphosphate <-> Glycerone-phosphate + D-Erythrose4-phosphate  (cytosol)
   Genes: 1590_._262_._peg_._70

2. D-Fructose 6-phosphate:D-glyceraldehyde-3-phosphate glycolaldehyde transferase (rxn00785_c), EC 2.2.1.1
   D-fructose-6-phosphate + Glyceraldehyde3-phosphate <-> D-Xylulose5-phosphate + D-Erythrose4-phosphate  (cytosol)
   Genes: 1590_._262_._peg_._2571 or 1590_._262_._peg_._2920 or 1590_._262_._peg_._616

3. Sedoheptulose 1,7-bisphosphate 1-phosphohydrolase (rxn01345_c), EC 3.1.3.11, 3.1.3.37
   H2O + Sedoheptulose 1,7-bisphosphate -> Phosphate + Sedoheptulose7-phosphate  (cytosol)
   Genes: 1590_._262_._peg_._1910

4. D-fructose-6-phosphate D-erythrose-4-phosphate-lyase (adding phosphate; acetyl-phosphate-forming) (rxn00548_c), EC 4.1.2.22
   Phosphate + D-fructose-6-phosphate -> H2O + Acetylphosphate + D-Erythrose4-phosphate  (cytosol)
   Genes: 1590_._262_._peg_._1978 or 1590_._262_._peg_._2932